KBase model GCF_000284615.1: Sulfur metabolism
Organism: Marinobacter nauticus ATCC 49840
3 reactions and 2 genes.
The model file names no subsystems; reactions are grouped by the subsystem or pathway that their identifiers have in BiGG, VMH, KEGG or MetaCyc, so a group may be only a fragment of its pathway.

reaction | equation | compartment | EC | gene rule | PMID
AMP,sulfite:thioredoxin-disulfide oxidoreductase(adenosine-5'-phosphosulfate-forming) | APS + trdrd → AMP + H+ + Sulfite + trdox | cytosol | 1.8.4.10 | MARHY_RS08175 | -
hydrogen-sulfide:NADP+ oxidoreductase | 3 H2O + 3 NADP + H2S ⇌ 3 NADPH + 3 H+ + Sulfite | cytosol | 1.8.1.2, 1.8.2.2 | MARHY_RS08445 | -
adenosine 3',5'-bisphosphate,sulfite:oxidized-thioredoxin oxidoreductase (3'-phosphoadenosine-5'-phosphosulfate -forming) | 3-phosphoadenylylsulfate + trdrd → Adenosine 3-5-bisphosphate + H+ + Sulfite + trdox | cytosol | 1.8.4.8 | MARHY_RS08175 | -

Genes: MARHY_RS08175, MARHY_RS08445